# Biosynthesis of secondary metabolites - Limosilactobacillus reuteri TD1
KEGG pathway lrr01110
Organism: Limosilactobacillus reuteri TD1 (Prokaryotes > Bacteria > Bacilli > Limosilactobacillus)
Genes are placed on KEGG's reference pathway by orthology. The organism may not use every step.
Class: Pathway map

## Threonine biosynthesis, aspartate => homoserine => threonine (module M00018, complete in this genome)
Step 1: L-Aspartate <=> 4-Phospho-L-aspartate. ATP + L-Aspartate <=> ADP + 4-Phospho-L-aspartate (R00480, EC 2.7.2.4). Catalysed by aspartate kinase: N134_03375.
Step 2: 4-Phospho-L-aspartate <=> L-Aspartate 4-semialdehyde. L-Aspartate 4-semialdehyde + Orthophosphate + NADP+ <=> 4-Phospho-L-aspartate + NADPH + H+ (R02291, EC 1.2.1.11). Catalysed by aspartate-semialdehyde dehydrogenase: N134_03410.
Step 3: L-Aspartate 4-semialdehyde <=> L-Homoserine. L-Homoserine + NAD+ <=> L-Aspartate 4-semialdehyde + NADH + H+ (R01773, EC 1.1.1.3). Catalysed by homoserine dehydrogenase: N134_00700. Alternatively: L-Homoserine + NADP+ <=> L-Aspartate 4-semialdehyde + NADPH + H+ (R01775, EC 1.1.1.3). Catalysed by homoserine dehydrogenase: N134_00700.
Step 4: L-Homoserine <=> O-Phospho-L-homoserine. ATP + L-Homoserine <=> ADP + O-Phospho-L-homoserine (R01771, EC 2.7.1.39). Catalysed by homoserine kinase: N134_00705.
Step 5: O-Phospho-L-homoserine <=> L-Threonine. O-Phospho-L-homoserine + H2O <=> L-Threonine + Orthophosphate (R01466, EC 4.2.3.1). Catalysed by threonine synthase: N134_00695.

## dTDP-L-Rha biosynthesis, Glc-1P => dTDP-L-Rha (module M00793, complete in this genome)
Step 1: D-Glucose 1-phosphate <=> dTDP-glucose. dTTP + D-Glucose 1-phosphate <=> Diphosphate + dTDP-glucose (R02328, EC 2.7.7.24). Catalysed by glucose-1-phosphate thymidylyltransferase: N134_07555.
Step 2: dTDP-glucose <=> dTDP-4-oxo-6-deoxy-D-glucose. dTDP-glucose <=> dTDP-4-oxo-6-deoxy-D-glucose + H2O (R06513, EC 4.2.1.46). Catalysed by dTDP-glucose 4,6-dehydratase: N134_05795, N134_07545.
Step 3: dTDP-4-oxo-6-deoxy-D-glucose <=> dTDP-4-dehydro-beta-L-rhamnose (R06514, EC 5.1.3.13). Catalysed by dTDP-4-dehydrorhamnose 3,5-epimerase: N134_07550.
Step 4: dTDP-4-dehydro-beta-L-rhamnose <=> dTDP-L-rhamnose. dTDP-L-rhamnose + NADP+ <=> dTDP-4-dehydro-beta-L-rhamnose + NADPH + H+ (R02777, EC 1.1.1.133). Catalysed by dTDP-4-dehydrorhamnose reductase: N134_07540.

## C10-C20 isoprenoid biosynthesis, bacteria (module M00364, complete in this genome)
Step 1: Dimethylallyl diphosphate + Isopentenyl diphosphate <=> Geranyl diphosphate. Dimethylallyl diphosphate + Isopentenyl diphosphate <=> Diphosphate + Geranyl diphosphate (R01658, EC 2.5.1.1). Catalysed by geranylgeranyl diphosphate synthase, type II: N134_06620.
Step 2: Geranyl diphosphate + Isopentenyl diphosphate <=> trans,trans-Farnesyl diphosphate. Geranyl diphosphate + Isopentenyl diphosphate <=> Diphosphate + trans,trans-Farnesyl diphosphate (R02003, EC 2.5.1.10). Catalysed by geranylgeranyl diphosphate synthase, type II: N134_06620.
Step 3: trans,trans-Farnesyl diphosphate + Isopentenyl diphosphate <=> Geranylgeranyl diphosphate. trans,trans-Farnesyl diphosphate + Isopentenyl diphosphate <=> Diphosphate + Geranylgeranyl diphosphate (R02061, EC 2.5.1.29). Catalysed by geranylgeranyl diphosphate synthase, type II: N134_06620.

## Cysteine biosynthesis, serine => cysteine (module M00021, complete in this genome)
Step 1: L-Serine <=> O-Acetyl-L-serine. L-Serine + Acetyl-CoA <=> O-Acetyl-L-serine + CoA (R00586, EC 2.3.1.30). Catalysed by serine O-acetyltransferase: N134_09485.
Step 2: O-Acetyl-L-serine + Hydrogen sulfide <=> L-Cysteine. O-Acetyl-L-serine + Hydrogen sulfide <=> L-Cysteine + Acetate (R00897, EC 2.5.1.47). Catalysed by cysteine synthase: N134_08565, N134_09490.

## Lysine biosynthesis, DAP aminotransferase pathway, aspartate => lysine (module M00527, partly present)
Step 1: L-Aspartate <=> 4-Phospho-L-aspartate. Reaction R00480 (N134_03375), as in step 1 of module M00018.
Step 2: 4-Phospho-L-aspartate <=> L-Aspartate 4-semialdehyde. Reaction R02291 (N134_03410), as in step 2 of module M00018.
Step 3: L-Aspartate 4-semialdehyde <=> (2S,4S)-4-Hydroxy-2,3,4,5-tetrahydrodipicolinate. L-Aspartate 4-semialdehyde + Pyruvate <=> (2S,4S)-4-Hydroxy-2,3,4,5-tetrahydrodipicolinate + H2O (R10147, EC 4.3.3.7). Catalysed by 4-hydroxy-tetrahydrodipicolinate synthase: N134_03395.
Step 4: (2S,4S)-4-Hydroxy-2,3,4,5-tetrahydrodipicolinate <=> 2,3,4,5-Tetrahydrodipicolinate. 2,3,4,5-Tetrahydrodipicolinate + NAD+ + H2O <=> (2S,4S)-4-Hydroxy-2,3,4,5-tetrahydrodipicolinate + NADH + H+ (R04198, EC 1.17.1.8). Catalysed by 4-hydroxy-tetrahydrodipicolinate reductase: N134_03400. Alternatively: 2,3,4,5-Tetrahydrodipicolinate + NADP+ + H2O <=> (2S,4S)-4-Hydroxy-2,3,4,5-tetrahydrodipicolinate + NADPH + H+ (R04199, EC 1.17.1.8). Catalysed by 4-hydroxy-tetrahydrodipicolinate reductase: N134_03400.
Step 5: 2,3,4,5-Tetrahydrodipicolinate <=> LL-2,6-Diaminoheptanedioate. Reaction R07613. No gene is listed for this step.
Step 6: LL-2,6-Diaminoheptanedioate <=> meso-2,6-Diaminoheptanedioate (R02735, EC 5.1.1.7). Catalysed by diaminopimelate epimerase: N134_03370.
Step 7: meso-2,6-Diaminoheptanedioate <=> L-Lysine. meso-2,6-Diaminoheptanedioate <=> L-Lysine + CO2 (R00451, EC 4.1.1.20). Catalysed by diaminopimelate decarboxylase: N134_03380.

## Menaquinone biosynthesis, chorismate (+ polyprenyl-PP) => menaquinol (module M00116, partly present)
Step 1: Chorismate <=> Isochorismate. Reaction R01717. No gene is listed for this step.
Step 2: Isochorismate <=> 2-Succinyl-5-enolpyruvyl-6-hydroxy-3-cyclohexene-1-carboxylate. Reaction R08165. No gene is listed for this step.
Step 3: 2-Succinyl-5-enolpyruvyl-6-hydroxy-3-cyclohexene-1-carboxylate <=> (1R,6R)-6-Hydroxy-2-succinylcyclohexa-2,4-diene-1-carboxylate. Reaction R08166. No gene is listed for this step.
Step 4: (1R,6R)-6-Hydroxy-2-succinylcyclohexa-2,4-diene-1-carboxylate <=> 2-Succinylbenzoate. 2-Succinylbenzoate + H2O <=> (1R,6R)-6-Hydroxy-2-succinylcyclohexa-2,4-diene-1-carboxylate (R04031, EC 4.2.1.113). Catalysed by o-succinylbenzoate synthase: N134_00270.
Step 5: 2-Succinylbenzoate <=> 2-Succinylbenzoyl-CoA. ATP + 2-Succinylbenzoate + CoA <=> AMP + Diphosphate + 2-Succinylbenzoyl-CoA (R04030, EC 6.2.1.26). Catalysed by o-succinylbenzoate---CoA ligase: N134_04810.
Step 6: 2-Succinylbenzoyl-CoA <=> 1,4-Dihydroxy-2-naphthoyl-CoA. 2-Succinylbenzoyl-CoA <=> 1,4-Dihydroxy-2-naphthoyl-CoA + H2O (R07263, EC 4.1.3.36). Catalysed by naphthoate synthase: N134_04805.
Step 7: 1,4-Dihydroxy-2-naphthoyl-CoA <=> 1,4-Dihydroxy-2-naphthoate. 1,4-Dihydroxy-2-naphthoyl-CoA + H2O <=> 1,4-Dihydroxy-2-naphthoate + CoA (R07262, EC 3.1.2.28). Catalysed by 1,4-dihydroxy-2-naphthoyl-CoA hydrolase: N134_04800.
Step 8: 1,4-Dihydroxy-2-naphthoate + all-trans-Polyprenyl diphosphate <=> Demethylmenaquinol. all-trans-Polyprenyl diphosphate + 1,4-Dihydroxy-2-naphthoate <=> Demethylmenaquinol + Diphosphate + CO2 (R10757, EC 2.5.1.74). Catalysed by 1,4-dihydroxy-2-naphthoate polyprenyltransferase: N134_06025.
Step 9: Demethylmenaquinol <=> Menaquinol. Demethylmenaquinol + S-Adenosyl-L-methionine <=> Menaquinol + S-Adenosyl-L-homocysteine (R09736, EC 2.1.1.163). Catalysed by demethylmenaquinone methyltransferase / 2-methoxy-6-polyprenyl-1,4-benzoquinol methylase: N134_06020, N134_08590.

## C5 isoprenoid biosynthesis, mevalonate pathway (module M00095, partly present)
Step 1: Acetyl-CoA <=> Acetoacetyl-CoA. 2 Acetyl-CoA <=> CoA + Acetoacetyl-CoA (R00238, EC 2.3.1.9). Catalysed by acetyl-CoA C-acetyltransferase: N134_00305.
Step 2: Acetoacetyl-CoA + Acetyl-CoA <=> (S)-3-Hydroxy-3-methylglutaryl-CoA. (S)-3-Hydroxy-3-methylglutaryl-CoA + CoA <=> Acetyl-CoA + H2O + Acetoacetyl-CoA (R01978, EC 2.3.3.10). Catalysed by hydroxymethylglutaryl-CoA synthase: N134_04060.
Step 3: (S)-3-Hydroxy-3-methylglutaryl-CoA <=> (R)-Mevalonate. Reaction R02082. No gene is listed for this step.
Step 4: (R)-Mevalonate <=> (R)-5-Phosphomevalonate. ATP + (R)-Mevalonate <=> ADP + (R)-5-Phosphomevalonate (R02245, EC 2.7.1.36). Catalysed by mevalonate kinase: N134_04960.
Step 5: (R)-5-Phosphomevalonate <=> (R)-5-Diphosphomevalonate. ATP + (R)-5-Phosphomevalonate <=> ADP + (R)-5-Diphosphomevalonate (R03245, EC 2.7.4.2). Catalysed by phosphomevalonate kinase: N134_04950.
Step 6: (R)-5-Diphosphomevalonate <=> Isopentenyl diphosphate. ATP + (R)-5-Diphosphomevalonate <=> ADP + Orthophosphate + Isopentenyl diphosphate + CO2 (R01121, EC 4.1.1.33). Catalysed by diphosphomevalonate decarboxylase: N134_04955.
Step 7: Isopentenyl diphosphate <=> Dimethylallyl diphosphate (R01123, EC 5.3.3.2). Catalysed by isopentenyl-diphosphate Delta-isomerase: N134_04945.

## Ornithine-ammonia cycle (module M00978, partly present)
Step 1: Ammonia <=> L-Glutamine. ATP + L-Glutamate + Ammonia <=> ADP + Orthophosphate + L-Glutamine (R00253, EC 6.3.1.2). Catalysed by glutamine synthetase: N134_06745.
Step 2: L-Glutamine <=> Carbamoyl phosphate. 2 ATP + L-Glutamine + HCO3- + H2O <=> 2 ADP + Orthophosphate + L-Glutamate + Carbamoyl phosphate (R00575, EC 6.3.5.5). Catalysed by carbamoyl-phosphate synthase large subunit: N134_00450, N134_05040; carbamoyl-phosphate synthase small subunit: N134_00455, N134_05035.
Step 3: Carbamoyl phosphate <=> L-Citrulline. Carbamoyl phosphate + L-Ornithine <=> Orthophosphate + L-Citrulline (R01398, EC 2.1.3.3). Catalysed by ornithine carbamoyltransferase: N134_02250.
Step 4: L-Citrulline <=> N-(L-Arginino)succinate. ATP + L-Citrulline + L-Aspartate <=> AMP + Diphosphate + N-(L-Arginino)succinate (R01954, EC 6.3.4.5). Catalysed by argininosuccinate synthase: N134_04305.
Step 5: N-(L-Arginino)succinate <=> L-Arginine. N-(L-Arginino)succinate <=> Fumarate + L-Arginine (R01086, EC 4.3.2.1). Catalysed by argininosuccinate lyase: N134_04310.
Step 6: L-Arginine <=> CO2 + Ammonia. Reaction R13308. No gene is listed for this step.

## Further reactions
(S)-3-Hydroxy-3-methylglutaryl-CoA <=> (R)-Mevalonate. (R)-Mevalonate + CoA + 2 NAD+ <=> (S)-3-Hydroxy-3-methylglutaryl-CoA + 2 NADH + 2 H+ (R02081, EC 1.1.1.88). Catalysed by hydroxymethylglutaryl-CoA reductase: N134_01070.
Pyruvate <=> (S)-2-Acetolactate. (S)-2-Acetolactate + CO2 <=> 2 Pyruvate (R00226, EC 2.2.1.6). Catalysed by acetolactate synthase I/II/III large subunit: N134_00680.
2-Oxobutanoate <=> (S)-2-Aceto-2-hydroxybutanoate. Pyruvate + 2-Oxobutanoate <=> (S)-2-Aceto-2-hydroxybutanoate + CO2 (R08648, EC 2.2.1.6). Catalysed by acetolactate synthase I/II/III large subunit: N134_00680.
Protoporphyrin <=> Heme. Protoporphyrin + Fe2+ <=> Heme + 2 H+ (R00310, EC 4.98.1.1). Catalysed by protoporphyrin/coproporphyrin ferrochelatase: N134_08570.
Glyoxylate + L-Glutamate <=> 2-Oxoglutarate + Glycine. Glycine + 2-Oxoglutarate <=> Glyoxylate + L-Glutamate (R00372, EC 2.6.1.-). Catalysed by 2-aminoadipate transaminase: N134_01640, N134_10060.
Glycine <=> L-Serine. 5,10-Methylenetetrahydrofolate + Glycine + H2O <=> Tetrahydrofolate + L-Serine (R00945, EC 2.1.2.1). Catalysed by glycine hydroxymethyltransferase: glyA (N134_02450).
Glycine <=> Ammonia. Glycine + Tetrahydrofolate + NAD+ <=> 5,10-Methylenetetrahydrofolate + Ammonia + CO2 + NADH + H+ (R01221, EC 1.4.1.27). Catalysed by dihydrolipoyl dehydrogenase: N134_03485.
5-Amino-6-(5'-phospho-D-ribitylamino)uracil <=> 5-Amino-6-(1-D-ribitylamino)uracil. 5-Amino-6-(5'-phospho-D-ribitylamino)uracil + H2O <=> 5-Amino-6-(1-D-ribitylamino)uracil + Orthophosphate (R07280, EC 3.1.3.104). Catalysed by 5-amino-6-(5-phospho-D-ribitylamino)uracil phosphatase: N134_04880.
D-Ribulose 5-phosphate <=> L-3,4-Dihydroxybutan-2-one 4-phosphate. D-Ribulose 5-phosphate <=> L-3,4-Dihydroxybutan-2-one 4-phosphate + Formate (R07281, EC 4.1.99.12). Catalysed by 3,4-dihydroxy 2-butanone 4-phosphate synthase: N134_00660.
Riboflavin <=> FMN. ATP + Riboflavin <=> ADP + FMN (R00549, EC 2.7.1.26). Catalysed by riboflavin kinase / FMN adenylyltransferase: N134_04180.
FMN <=> FAD. ATP + FMN <=> Diphosphate + FAD (R00161, EC 2.7.7.2). Catalysed by riboflavin kinase / FMN adenylyltransferase: N134_04180.
2-Methoxy-6-all-trans-polyprenyl-1,4-benzoquinol <=> 5-Methoxy-2-methyl-3-(all-trans-polyprenyl)benzene-1,4-diol. S-Adenosyl-L-methionine + 2-Methoxy-6-all-trans-polyprenyl-1,4-benzoquinol <=> S-Adenosyl-L-homocysteine + 5-Methoxy-2-methyl-3-(all-trans-polyprenyl)benzene-1,4-diol (R09737, EC 2.1.1.201). Catalysed by demethylmenaquinone methyltransferase / 2-methoxy-6-polyprenyl-1,4-benzoquinol methylase: N134_06020, N134_08590.
D-Glyceraldehyde 3-phosphate + Pyruvate <=> 1-Deoxy-D-xylulose 5-phosphate. Pyruvate + D-Glyceraldehyde 3-phosphate <=> 1-Deoxy-D-xylulose 5-phosphate + CO2 (R05636, EC 2.2.1.7). Catalysed by 1-deoxy-D-xylulose-5-phosphate synthase: N134_05195.
4-(Cytidine 5'-diphospho)-2-C-methyl-D-erythritol <=> 2-Phospho-4-(cytidine 5'-diphospho)-2-C-methyl-D-erythritol. 4-(Cytidine 5'-diphospho)-2-C-methyl-D-erythritol + ATP <=> 2-Phospho-4-(cytidine 5'-diphospho)-2-C-methyl-D-erythritol + ADP (R05634, EC 2.7.1.148). Catalysed by 4-diphosphocytidyl-2-C-methyl-D-erythritol kinase: ipk (N134_01125).
Anthraniloyl-CoA <=> 2-Methylquinolin-4-ol. Anthraniloyl-CoA + 2 Malonyl-CoA <=> 2-Methylquinolin-4-ol + 3 CO2 + 3 CoA (R12049, EC 2.3.1.-). Catalysed by acyl carrier protein: N134_06515.
L-Methionine <=> S-Adenosyl-L-methionine. Orthophosphate + Diphosphate + S-Adenosyl-L-methionine <=> ATP + L-Methionine + H2O (R00177, EC 2.5.1.6). Catalysed by S-adenosylmethionine synthetase: N134_07235.
2-Dehydropantoate <=> (R)-Pantoate. (R)-Pantoate + NADP+ <=> 2-Dehydropantoate + NADPH + H+ (R02472, EC 1.1.1.169). Catalysed by 2-dehydropantoate 2-reductase: N134_01835, N134_09880.
L-Aspartate <=> beta-Alanine. L-Aspartate <=> beta-Alanine + CO2 (R00489, EC 4.1.1.15). Catalysed by glutamate decarboxylase: N134_02625.
L-Glutamate + L-Cysteine => gamma-L-Glutamyl-L-cysteine. ATP + L-Glutamate + L-Cysteine <=> ADP + Orthophosphate + gamma-L-Glutamyl-L-cysteine (R00894, EC 6.3.2.2). Catalysed by glutamate---cysteine ligase: N134_00350, N134_07755.
trans,trans-Farnesyl diphosphate <=> di-trans,poly-cis-Undecaprenyl diphosphate. trans,trans-Farnesyl diphosphate + 8 Isopentenyl diphosphate <=> di-trans,poly-cis-Undecaprenyl diphosphate + 8 Diphosphate (R06447, EC 2.5.1.31). Catalysed by undecaprenyl diphosphate synthase: N134_04120.
Acetyl-CoA <=> Malonyl-CoA. ATP + Acetyl-CoA + HCO3- <=> ADP + Orthophosphate + Malonyl-CoA (R00742, EC 6.4.1.2). Catalysed by acetyl-CoA carboxylase, biotin carboxylase subunit: N134_05370; acetyl-CoA carboxylase carboxyl transferase subunit alpha: N134_05360; acetyl-CoA carboxylase carboxyl transferase subunit beta: N134_05365.
Malonyl-CoA <=> Dodecanoyl-[acyl-carrier protein]. Malonyl-CoA + Acetyl-CoA <=> Dodecanoyl-[acyl-carrier protein] (R11671). Catalysed by enoyl-[acyl-carrier protein] reductase I: N134_05355.
Pyruvate <=> Phosphoenolpyruvate. ATP + Pyruvate + H2O <=> AMP + Phosphoenolpyruvate + Orthophosphate (R00199, EC 2.7.9.2). Catalysed by pyruvate, water dikinase: N134_01230.
Pyruvate <=> Phosphoenolpyruvate. ATP + Pyruvate <=> ADP + Phosphoenolpyruvate (R00200, EC 2.7.1.40). Catalysed by pyruvate kinase: N134_04410.
Pyruvate <=> Acetyl-CoA. Pyruvate + CoA + NAD+ <=> Acetyl-CoA + CO2 + NADH + H+ (R00209, EC 1.2.1.104). Catalysed by pyruvate dehydrogenase E1 component subunit alpha: N134_03470; pyruvate dehydrogenase E1 component subunit beta: N134_03475; dihydrolipoyl dehydrogenase: N134_03485; pyruvate dehydrogenase E2 component (dihydrolipoyllysine-residue acetyltransferase): N134_03480.
Dimethylallyl diphosphate <=> tRNA containing 6-isopentenyladenosine. Dimethylallyl diphosphate + tRNA adenine <=> Diphosphate + tRNA containing 6-isopentenyladenosine (R01122, EC 2.5.1.75). Catalysed by tRNA dimethylallyltransferase: N134_06750.
Menaquinone <=> Menaquinol. Menaquinone + H+ + NADH <=> Menaquinol + NAD+ (R02964, EC 1.6.5.2). Catalysed by NAD(P)H dehydrogenase (quinone): N134_00945, N134_10015.
Phylloquinol <=> Phylloquinone. Phylloquinone + NADH + H+ <=> Phylloquinol + NAD+ (R03816, EC 1.6.5.2). Catalysed by NAD(P)H dehydrogenase (quinone): N134_00945, N134_10015.
(S)-2-Acetolactate <=> (R)-Acetoin. (S)-2-Acetolactate <=> (R)-Acetoin + CO2 (R02948, EC 4.1.1.5). Catalysed by acetolactate decarboxylase: N134_00685.
Diacetyl <=> (S)-Acetoin. Diacetyl + NADH + H+ <=> (S)-Acetoin + NAD+ (R09078, EC 1.1.1.304). Catalysed by meso-butanediol dehydrogenase / (S,S)-butanediol dehydrogenase / diacetyl reductase: N134_07965; meso-butanediol dehydrogenase / (S,S)-butanediol dehydrogenase / diacetyl reductase: N134_00835.
2-Oxoglutarate <=> Succinyl-CoA. 2-Oxoglutarate + CoA + NAD+ <=> Succinyl-CoA + CO2 + NADH + H+ (R08549, EC 1.2.1.105). Catalysed by dihydrolipoyl dehydrogenase: N134_03485.
L-Glutamate <=> L-Glutamyl 5-phosphate. ATP + L-Glutamate <=> ADP + L-Glutamyl 5-phosphate (R00239, EC 2.7.2.11). Catalysed by glutamate 5-kinase: N134_01820.
3-Phospho-D-glycerate <=> 3-Phospho-D-glyceroyl phosphate. ATP + 3-Phospho-D-glycerate <=> ADP + 3-Phospho-D-glyceroyl phosphate (R01512, EC 2.7.2.3). Catalysed by phosphoglycerate kinase: N134_02060.
L-Serine <=> Pyruvate. L-Serine <=> Pyruvate + Ammonia (R00220, EC 4.3.1.17). Catalysed by L-serine dehydratase: N134_05995.
L-Cystathionine <=> L-Homocysteine. L-Cystathionine + H2O <=> L-Homocysteine + Ammonia + Pyruvate (R01286, EC 4.4.1.13). Catalysed by cysteine-S-conjugate beta-lyase: N134_01550.
D-Glycerate <=> 2-Phospho-D-glycerate. D-Glycerate + ATP <=> 2-Phospho-D-glycerate + ADP (R08572, EC 2.7.1.165). Catalysed by glycerate 2-kinase: N134_03425.
2-Phospho-D-glycerate <=> Phosphoenolpyruvate. 2-Phospho-D-glycerate <=> Phosphoenolpyruvate + H2O (R00658, EC 4.2.1.11). Catalysed by enolase 1/2/3: eno (N134_02070).
2-Phospho-D-glycerate <=> 3-Phospho-D-glycerate (R01518, EC 5.4.2.11). Catalysed by 2,3-bisphosphoglycerate-dependent phosphoglycerate mutase: gpmA (N134_00775), N134_01540.
Ammonia <=> Carbamoyl phosphate. ATP + Ammonia + HCO3- <=> ADP + Carbamoyl phosphate + H2O (R00150, EC 2.7.2.2). Catalysed by carbamate kinase: N134_02255.
Ammonia <=> L-Glutamine. L-Glutamine + H2O <=> L-Glutamate + Ammonia (R00256, EC 3.5.1.2, 6.3.5.5). Catalysed by glutaminase: N134_07020; carbamoyl-phosphate synthase large subunit: N134_00450, N134_05040; carbamoyl-phosphate synthase small subunit: N134_00455, N134_05035; phosphoribosylformylglycinamidine synthase subunit PurQ / glutaminase: N134_00740.
L-Proline <=> (S)-1-Pyrroline-5-carboxylate. L-Proline + NAD+ <=> (S)-1-Pyrroline-5-carboxylate + NADH + H+ (R01248, EC 1.5.1.2). Catalysed by pyrroline-5-carboxylate reductase: N134_00185, N134_01810.
L-Proline <=> (S)-1-Pyrroline-5-carboxylate. L-Proline + NADP+ <=> (S)-1-Pyrroline-5-carboxylate + NADPH + H+ (R01251, EC 1.5.1.2). Catalysed by pyrroline-5-carboxylate reductase: N134_00185, N134_01810.
ATP + Glycerol <=> ADP + sn-Glycerol 3-phosphate (R00847, EC 2.7.1.30). Catalysed by glycerol kinase: glpK (N134_05895).
Links Glycerol and Glycerone. Glycerol + NAD+ <=> Glycerone + NADH + H+ (R01034, EC 1.1.1.6). Catalysed by glycerol dehydrogenase: gldA (N134_09730).
Phosphatidate <=> CDP-diacylglycerol. CTP + Phosphatidate <=> Diphosphate + CDP-diacylglycerol (R01799, EC 2.7.7.41). Catalysed by phosphatidate cytidylyltransferase: N134_04125.
Phosphatidate <=> 1-Acyl-sn-glycerol 3-phosphate. Phosphatidate + CoA <=> 1-Acyl-sn-glycerol 3-phosphate + Acyl-CoA (R02241, EC 2.3.1.51). Catalysed by 1-acyl-sn-glycerol-3-phosphate acyltransferase: N134_04080.
1,2-Diacyl-sn-glycerol <=> Phosphatidate. ATP + 1,2-Diacyl-sn-glycerol <=> ADP + Phosphatidate (R02240, EC 2.7.1.107). Catalysed by diacylglycerol kinase (ATP): N134_07915.
ADP <=> ATP. ATP + NDP <=> ADP + Nucleoside triphosphate (R00331, EC 2.7.4.6). Catalysed by nucleoside-diphosphate kinase: N134_01050.
sn-Glycerol 3-phosphate <=> Glycerone phosphate. sn-Glycerol 3-phosphate + NAD+ <=> Glycerone phosphate + NADH + H+ (R00842, EC 1.1.1.94). Catalysed by glycerol-3-phosphate dehydrogenase (NAD(P)+): N134_01940.
sn-Glycerol 3-phosphate <=> Glycerone phosphate. sn-Glycerol 3-phosphate + NADP+ <=> Glycerone phosphate + NADPH + H+ (R00844, EC 1.1.1.94). Catalysed by glycerol-3-phosphate dehydrogenase (NAD(P)+): N134_01940.
sn-Glycerol 3-phosphate <=> 1-Acyl-sn-glycerol 3-phosphate. Acyl phosphate + sn-Glycerol 3-phosphate <=> 1-Acyl-sn-glycerol 3-phosphate + Orthophosphate (R12241, EC 2.3.1.275). Catalysed by acyl phosphate:glycerol-3-phosphate acyltransferase: N134_04565.
D-Ribulose 5-phosphate <=> D-Xylulose 5-phosphate (R01529, EC 5.1.3.1). Catalysed by ribulose-phosphate 3-epimerase: N134_06550.
2-Polyprenyl-6-methoxy-1,4-benzoquinone <=> 2-Polyprenyl-3-methyl-6-methoxy-1,4-benzoquinone. 2-Polyprenyl-6-methoxy-1,4-benzoquinone + S-Adenosyl-L-methionine <=> 2-Polyprenyl-3-methyl-6-methoxy-1,4-benzoquinone + S-Adenosyl-L-homocysteine (R08774). Catalysed by demethylmenaquinone methyltransferase / 2-methoxy-6-polyprenyl-1,4-benzoquinol methylase: N134_06020, N134_08590.
D-Fructose 1,6-bisphosphate <=> Glycerone phosphate + D-Glyceraldehyde 3-phosphate (R01068, EC 4.1.2.13). Catalysed by fructose-bisphosphate aldolase, class II: N134_01245.
D-Glyceraldehyde 3-phosphate <=> Glycerone phosphate (R01015, EC 5.3.1.1). Catalysed by triosephosphate isomerase (TIM): N134_00880, N134_01240, N134_02065.
D-Glyceraldehyde 3-phosphate <=> 3-Phospho-D-glyceroyl phosphate. D-Glyceraldehyde 3-phosphate + Orthophosphate + NAD+ <=> 3-Phospho-D-glyceroyl phosphate + NADH + H+ (R01061, EC 1.2.1.12). Catalysed by glyceraldehyde 3-phosphate dehydrogenase (phosphorylating): N134_02055.
D-Ribose 5-phosphate <=> 5-Phospho-alpha-D-ribose 1-diphosphate. ATP + D-Ribose 5-phosphate <=> AMP + 5-Phospho-alpha-D-ribose 1-diphosphate (R01049, EC 2.7.6.1). Catalysed by ribose-phosphate pyrophosphokinase: N134_01155, N134_03360.
D-Ribose 5-phosphate <=> D-Ribulose 5-phosphate (R01056, EC 5.3.1.6). Catalysed by ribose 5-phosphate isomerase A: N134_01575.
L-2-Aminoadipate <=> 2-Oxoadipate. L-2-Aminoadipate + 2-Oxoglutarate <=> 2-Oxoadipate + L-Glutamate (R01939, EC 2.6.1.39). Catalysed by 2-aminoadipate transaminase: N134_01640, N134_10060.
2-Oxoadipate <=> Glutaryl-CoA. 2-Oxoadipate + CoA + NAD+ <=> Glutaryl-CoA + CO2 + NADH + H+ (R01933, EC 1.2.1.-). Catalysed by dihydrolipoyl dehydrogenase: N134_03485.
2,3,4,5-Tetrahydrodipicolinate <=> N-Acetyl-L-2-amino-6-oxopimelate. 2,3,4,5-Tetrahydrodipicolinate + Acetyl-CoA + H2O <=> N-Acetyl-L-2-amino-6-oxopimelate + CoA (R04364, EC 2.3.1.89). Catalysed by tetrahydrodipicolinate N-acetyltransferase: N134_03385.
L-Arginine <=> L-Citrulline. L-Arginine + H2O <=> L-Citrulline + Ammonia (R00552, EC 3.5.3.6). Catalysed by arginine deiminase: N134_02395.
(S)-Malate <=> Fumarate. (S)-Malate <=> Fumarate + H2O (R01082, EC 4.2.1.2). Catalysed by fumarate hydratase, class II: N134_08440.
D-Glucose 1-phosphate <=> alpha-D-Glucose 6-phosphate (R00959, EC 5.4.2.2). Catalysed by phosphoglucomutase: N134_01985.
alpha-D-Glucose 6-phosphate <=> beta-D-Glucose 6-phosphate (R02739, EC 5.3.1.9). Catalysed by glucose-6-phosphate isomerase: pgi (N134_02225).
beta-D-Glucose 6-phosphate <=> D-Glucono-1,5-lactone 6-phosphate. beta-D-Glucose 6-phosphate + NADP+ <=> D-Glucono-1,5-lactone 6-phosphate + NADPH + H+ (R02736, EC 1.1.1.363, 1.1.1.49). Catalysed by glucose-6-phosphate 1-dehydrogenase: N134_09350.
D-Glucono-1,5-lactone 6-phosphate <=> 6-Phospho-D-gluconate. D-Glucono-1,5-lactone 6-phosphate + H2O <=> 6-Phospho-D-gluconate (R02035, EC 3.1.1.31). Catalysed by 6-phosphogluconolactonase: N134_03205.
6-Phospho-D-gluconate <=> D-Ribulose 5-phosphate. 6-Phospho-D-gluconate + NADP+ <=> D-Ribulose 5-phosphate + CO2 + NADPH + H+ (R01528, EC 1.1.1.44). Catalysed by 6-phosphogluconate dehydrogenase: N134_09355.
6-Phospho-D-gluconate <=> D-Ribulose 5-phosphate. 6-Phospho-D-gluconate + NAD+ <=> D-Ribulose 5-phosphate + CO2 + NADH + H+ (R10221, EC 1.1.1.343). Catalysed by 6-phosphogluconate dehydrogenase: N134_09355.
beta-D-Glucose 6-phosphate <=> D-Glucono-1,5-lactone 6-phosphate. beta-D-Glucose 6-phosphate + NAD+ <=> D-Glucono-1,5-lactone 6-phosphate + NADH + H+ (R10907, EC 1.1.1.363). Catalysed by glucose-6-phosphate 1-dehydrogenase: N134_09350.
alpha-D-Glucose 6-phosphate <=> beta-D-Fructose 6-phosphate (R02740, EC 5.3.1.9). Catalysed by glucose-6-phosphate isomerase: pgi.
alpha-D-Glucose 6-phosphate <=> D-Fructose 6-phosphate (R13199, EC 5.3.1.9). Catalysed by glucose-6-phosphate isomerase: pgi.
D-Glucose 1-phosphate <=> D-Glucose 6-phosphate (R08639, EC 5.4.2.2). Catalysed by phosphoglucomutase: N134_01985.
D-Glucose 6-phosphate <=> D-Glucose. ATP + D-Glucose <=> ADP + D-Glucose 6-phosphate (R00299, EC 2.7.1.2). Catalysed by glucokinase: N134_06765.
D-Gluconic acid <=> 6-Phospho-D-gluconate. ATP + D-Gluconic acid <=> ADP + 6-Phospho-D-gluconate (R01737, EC 2.7.1.12). Catalysed by gluconokinase: N134_04625, N134_04645.
D-Glucose 6-phosphate <=> D-Fructose 6-phosphate (R00771, EC 5.3.1.9). Catalysed by glucose-6-phosphate isomerase: pgi.
1D-myo-Inositol 3-phosphate <=> myo-Inositol. 1D-myo-Inositol 3-phosphate + H2O <=> myo-Inositol + Orthophosphate (R01187, EC 3.1.3.25). Catalysed by myo-inositol-1(or 4)-monophosphatase: N134_03495.
Fe-coproporphyrin III <=> Coproporphyrin III. Fe-coproporphyrin III + 2 H+ <=> Coproporphyrin III + Fe2+ (R11329, EC 4.99.1.9). Catalysed by protoporphyrin/coproporphyrin ferrochelatase: N134_08570.
AMP <=> ADP. ATP + AMP <=> 2 ADP (R00127, EC 2.7.4.3). Catalysed by adenylate kinase: N134_08030.
IMP <=> 1-(5'-Phosphoribosyl)-5-formamido-4-imidazolecarboxamide. IMP + H2O <=> 1-(5'-Phosphoribosyl)-5-formamido-4-imidazolecarboxamide (R01127, EC 3.5.4.10). Catalysed by phosphoribosylaminoimidazolecarboxamide formyltransferase / IMP cyclohydrolase: purH (N134_00765).
IMP <=> Xanthosine 5'-phosphate. IMP + NAD+ + H2O <=> Xanthosine 5'-phosphate + NADH + H+ (R01130, EC 1.1.1.205). Catalysed by IMP dehydrogenase: N134_00600.
Xanthosine 5'-phosphate <=> Xanthine. Xanthosine 5'-phosphate + Diphosphate <=> Xanthine + 5-Phospho-alpha-D-ribose 1-diphosphate (R02142, EC 2.4.2.22, 2.4.2.8). Catalysed by hypoxanthine phosphoribosyltransferase: N134_01375, N134_10200; xanthine phosphoribosyltransferase: N134_07955.
Xanthosine <=> Xanthine. Xanthosine + Orthophosphate <=> Xanthine + alpha-D-Ribose 1-phosphate (R02297, EC 2.4.2.1). Catalysed by purine-nucleoside phosphorylase: N134_00590.
L-Asparagine <=> L-Aspartate. ATP + L-Aspartate + Ammonia <=> AMP + Diphosphate + L-Asparagine (R00483, EC 6.3.1.1). Catalysed by aspartate--ammonia ligase: N134_09970.
L-Asparagine <=> L-Aspartate. L-Asparagine + H2O <=> L-Aspartate + Ammonia (R00485, EC 3.5.1.1). Catalysed by L-asparaginase: N134_10050.
L-Asparagine <=> L-Aspartate. ATP + L-Aspartate + L-Glutamine + H2O <=> AMP + Diphosphate + L-Asparagine + L-Glutamate (R00578, EC 6.3.5.4). Catalysed by asparagine synthase (glutamine-hydrolysing): N134_10275.
(S)-Lactate <=> Pyruvate. (S)-Lactate + NAD+ <=> Pyruvate + NADH + H+ (R00703, EC 1.1.1.27). Catalysed by L-lactate dehydrogenase: N134_01005, ldh (N134_04230), ldh (N134_04920), ldh (N134_07100), N134_07750, ldh (N134_08430), N134_10065.
Ethanol <=> Acetaldehyde. Ethanol + NAD+ <=> Acetaldehyde + NADH + H+ (R00754, EC 1.1.1.1). Catalysed by acetaldehyde dehydrogenase / alcohol dehydrogenase: N134_01700; alcohol dehydrogenase, propanol-preferring: N134_08195, N134_08460.
5-Phosphoribosylamine <=> 5-Phospho-alpha-D-ribose 1-diphosphate. 5-Phosphoribosylamine + Diphosphate + L-Glutamate <=> L-Glutamine + 5-Phospho-alpha-D-ribose 1-diphosphate + H2O (R01072, EC 2.4.2.14). Catalysed by amidophosphoribosyltransferase: N134_00750.
alpha-D-Glucose <=> beta-D-Glucose (R01602, EC 5.1.3.3). Catalysed by aldose 1-epimerase: N134_08490.
beta-D-Glucose <=> beta-D-Glucose 6-phosphate. ATP + beta-D-Glucose <=> ADP + beta-D-Glucose 6-phosphate (R01600, EC 2.7.1.2). Catalysed by glucokinase: N134_06765.
Apo-[acyl-carrier protein] <=> Acyl-carrier protein. CoA + Apo-[acyl-carrier protein] <=> Adenosine 3',5'-bisphosphate + Acyl-carrier protein (R01625, EC 2.7.8.7). Catalysed by holo-[acyl-carrier protein] synthase: N134_01310.
alpha-D-Glucose <=> alpha-D-Glucose 6-phosphate. ATP + alpha-D-Glucose <=> ADP + alpha-D-Glucose 6-phosphate (R01786, EC 2.7.1.2). Catalysed by glucokinase: N134_06765.
N6-Acetyl-LL-2,6-diaminoheptanedioate <=> LL-2,6-Diaminoheptanedioate. N6-Acetyl-LL-2,6-diaminoheptanedioate + H2O <=> Acetate + LL-2,6-Diaminoheptanedioate (R02733, EC 3.5.1.47). Catalysed by N-acetyldiaminopimelate deacetylase: N134_03390.
(R,R)-Butane-2,3-diol <=> (R)-Acetoin. (R,R)-Butane-2,3-diol + NAD+ <=> (R)-Acetoin + NADH + H+ (R02946, EC 1.1.1.4). Catalysed by meso-butanediol dehydrogenase / (S,S)-butanediol dehydrogenase / diacetyl reductase: N134_07965.
(S,S)-Butane-2,3-diol <=> (S)-Acetoin. (S,S)-Butane-2,3-diol + NAD+ <=> (S)-Acetoin + NADH + H+ (R03707, EC 1.1.1.76). Catalysed by meso-butanediol dehydrogenase / (S,S)-butanediol dehydrogenase / diacetyl reductase: N134_07965; meso-butanediol dehydrogenase / (S,S)-butanediol dehydrogenase / diacetyl reductase: N134_00835.
5-Phosphoribosylamine <=> 5'-Phosphoribosylglycinamide. ATP + 5-Phosphoribosylamine + Glycine <=> ADP + Orthophosphate + 5'-Phosphoribosylglycinamide (R04144, EC 6.3.4.13). Catalysed by phosphoribosylamine---glycine ligase: N134_00770.
5'-Phosphoribosylglycinamide <=> 5'-Phosphoribosyl-N-formylglycinamide. 10-Formyltetrahydrofolate + 5'-Phosphoribosylglycinamide <=> Tetrahydrofolate + 5'-Phosphoribosyl-N-formylglycinamide (R04325, EC 2.1.2.2). Catalysed by phosphoribosylglycinamide formyltransferase 1: N134_00760.
5'-Phosphoribosyl-N-formylglycinamide <=> 2-(Formamido)-N1-(5'-phosphoribosyl)acetamidine. ATP + 5'-Phosphoribosyl-N-formylglycinamide + L-Glutamine + H2O <=> ADP + Orthophosphate + 2-(Formamido)-N1-(5'-phosphoribosyl)acetamidine + L-Glutamate (R04463, EC 6.3.5.3). Catalysed by phosphoribosylformylglycinamidine synthase subunit PurS: N134_00735; phosphoribosylformylglycinamidine synthase subunit PurQ / glutaminase: N134_00740; phosphoribosylformylglycinamidine synthase subunit PurL: N134_00745.
2-(Formamido)-N1-(5'-phosphoribosyl)acetamidine <=> Aminoimidazole ribotide. ATP + 2-(Formamido)-N1-(5'-phosphoribosyl)acetamidine <=> ADP + Orthophosphate + Aminoimidazole ribotide (R04208, EC 6.3.3.1). Catalysed by phosphoribosylformylglycinamidine cyclo-ligase: N134_00755.
Aminoimidazole ribotide <=> 5-Carboxyamino-1-(5-phospho-D-ribosyl)imidazole. ATP + Aminoimidazole ribotide + HCO3- <=> ADP + Orthophosphate + 5-Carboxyamino-1-(5-phospho-D-ribosyl)imidazole (R07404, EC 6.3.4.18). Catalysed by 5-(carboxyamino)imidazole ribonucleotide synthase: N134_00715, N134_07950.
5-Carboxyamino-1-(5-phospho-D-ribosyl)imidazole <=> 1-(5-Phospho-D-ribosyl)-5-amino-4-imidazolecarboxylate (R07405, EC 5.4.99.18). Catalysed by 5-(carboxyamino)imidazole ribonucleotide mutase: N134_00710.
1-(5-Phospho-D-ribosyl)-5-amino-4-imidazolecarboxylate <=> 1-(5'-Phosphoribosyl)-5-amino-4-(N-succinocarboxamide)-imidazole. ATP + 1-(5-Phospho-D-ribosyl)-5-amino-4-imidazolecarboxylate + L-Aspartate <=> ADP + Orthophosphate + 1-(5'-Phosphoribosyl)-5-amino-4-(N-succinocarboxamide)-imidazole (R04591, EC 6.3.2.6). Catalysed by phosphoribosylaminoimidazole-succinocarboxamide synthase: N134_00730.
1-(5'-Phosphoribosyl)-5-amino-4-(N-succinocarboxamide)-imidazole <=> 1-(5'-Phosphoribosyl)-5-amino-4-imidazolecarboxamide. 1-(5'-Phosphoribosyl)-5-amino-4-(N-succinocarboxamide)-imidazole <=> Fumarate + 1-(5'-Phosphoribosyl)-5-amino-4-imidazolecarboxamide (R04559, EC 4.3.2.2). Catalysed by adenylosuccinate lyase: N134_00720.
1-(5'-Phosphoribosyl)-5-amino-4-imidazolecarboxamide <=> 1-(5'-Phosphoribosyl)-5-formamido-4-imidazolecarboxamide. 10-Formyltetrahydrofolate + 1-(5'-Phosphoribosyl)-5-amino-4-imidazolecarboxamide <=> Tetrahydrofolate + 1-(5'-Phosphoribosyl)-5-formamido-4-imidazolecarboxamide (R04560, EC 2.1.2.3). Catalysed by phosphoribosylaminoimidazolecarboxamide formyltransferase / IMP cyclohydrolase: purH.
N6-Acetyl-LL-2,6-diaminoheptanedioate <=> N-Acetyl-L-2-amino-6-oxopimelate. N6-Acetyl-LL-2,6-diaminoheptanedioate + 2-Oxoglutarate <=> N-Acetyl-L-2-amino-6-oxopimelate + L-Glutamate (R04467, EC 2.6.1.-). Catalysed by aminotransferase: N134_00255, N134_03405, N134_04380, N134_06735.
2-Octaprenyl-6-methoxy-1,4-benzoquinone <=> 2-Octaprenyl-3-methyl-6-methoxy-1,4-benzoquinone. 2-Octaprenyl-6-methoxy-1,4-benzoquinone + S-Adenosyl-L-methionine <=> 2-Octaprenyl-3-methyl-6-methoxy-1,4-benzoquinone + S-Adenosyl-L-homocysteine (R04990). Catalysed by demethylmenaquinone methyltransferase / 2-methoxy-6-polyprenyl-1,4-benzoquinol methylase: N134_06020, N134_08590.
meso-2,3-Butanediol <=> (R)-Acetoin. meso-2,3-Butanediol + NAD+ <=> (R)-Acetoin + NADH + H+ (R10505, EC 1.1.1.-). Catalysed by meso-butanediol dehydrogenase / (S,S)-butanediol dehydrogenase / diacetyl reductase: N134_07965; meso-butanediol dehydrogenase / (S,S)-butanediol dehydrogenase / diacetyl reductase: N134_00835.
UDP-glucose <=> D-Glucose 1-phosphate. UTP + D-Glucose 1-phosphate <=> Diphosphate + UDP-glucose (R00289, EC 2.7.7.9). Catalysed by UTP--glucose-1-phosphate uridylyltransferase: N134_01945.
D-Fructose <=> D-Fructose 6-phosphate. ATP + D-Fructose <=> ADP + D-Fructose 6-phosphate (R00760, EC 2.7.1.4). Catalysed by fructokinase: N134_04925.
Sucrose <=> D-Fructose. Sucrose + H2O <=> D-Fructose + D-Glucose (R00801, EC 3.2.1.20). Catalysed by alpha-glucosidase: N134_05570.
Enzyme N6-(dihydrolipoyl)lysine + NAD+ <=> Enzyme N6-(lipoyl)lysine + NADH + H+ (R07618, EC 1.8.1.4). Catalysed by dihydrolipoyl dehydrogenase: N134_03485.

## Other genes on the map
N134_06520: phosphate acyltransferase [K03621; EC 2.3.1.274]

## Modules complete in this genome
Cysteine biosynthesis, serine => cysteine (M00021)
C10-C20 isoprenoid biosynthesis, bacteria (M00364)
Threonine biosynthesis, aspartate => homoserine => threonine (M00018)
dTDP-L-Rha biosynthesis, Glc-1P => dTDP-L-Rha (M00793)
